Protein export - Brucella canis Oliveri
KEGG pathway bol03060
Organism: Brucella canis Oliveri (Prokaryotes > Bacteria > Alphaproteobacteria > Brucella)
Genes are placed on KEGG's reference pathway by orthology. The organism may not use every step.
Class: Genetic Information Processing > Folding, sorting and degradation

Genes:
  secY (BCOUA_I1213): secY [K03076]
  secE (BCOUA_I1250): secE [K03073]
  BCOUA_I1137: unnamed protein product [K03075]
  BCOUA_I0891: unnamed protein product [K12257]
  BCOUA_I1324: unnamed protein product [K12257]
  BCOUA_I0890: unnamed protein product [K03210]
  BCOUA_II1023: unnamed protein product [K03217]
  secA (BCOUA_I1945): secA [K03070; EC 7.4.2.8]
  secB (BCOUA_I2072): secB [K03071]
  ffh (BCOUA_I1826): ffh [K03106; EC 3.6.5.4]
  ftsY (BCOUA_I1934): ftsY [K03110]
  BCOUA_I0882: unnamed protein product [K03116]
  BCOUA_I0883: unnamed protein product [K03117]
  tatC (BCOUA_I0884): tatC [K03118]
  lepB (BCOUA_I0660): lepB [K03100; EC 3.4.21.89]
  lspA (BCOUA_I0149): lspA [K03101; EC 3.4.23.36]
